One subsystem of Genome-scale metabolic model for hepatocytes, iHepatocytes2322 (SysBioChalmers/EnzymeConstrained_humanModels), a genome-scale metabolic model of an organism or community that the file does not name: 9 reactions and 211 genes.

- H2O + PPi → 2 Pi in the endoplasmic reticulum. HMR_3975 (EC 3.6.1.1), encoded by LHPP or PPA2 or PPA1.
- H2O + PPi → 2 Pi in the cytosol. HMR_3977 (EC 3.6.1.1), encoded by LHPP or PPA2 or PPA1.
- H2O + PPi → 2 Pi in the compartment p. HMR_3979 (EC 3.6.1.1), encoded by LHPP or PPA2 or PPA1.
- FADH2 + ubiquinone ⇌ FAD + ubiquinol in the mitochondrion. HMR_6911 (EC 1.5.5.1), encoded by ETFB or ETFA or SDHC or ETFDH.
- H2O + PPi → 2 Pi in the mitochondrion. HMR_6912 (EC 3.6.1.1), encoded by LHPP or PPA2 or PPA1.
- ADP [mitochondrion] + 4 H+ [cytosol] + Pi [mitochondrion] → ATP [mitochondrion] + 4 H+ [mitochondrion] + H2O [mitochondrion]. HMR_6916 (EC 3.6.1.3, 3.6.1.5, 3.6.3.1, 3.6.3.10, 3.6.3.14, 3.6.3.8, 3.6.3.9, 3.6.4.3, 3.6.4.4, 3.6.4.6, 3.6.4.12, 3.6.4.13), encoded by CFTR or RECQL or ATP2C1 or ATP1A2 or SPAST or ATP6V0A1 or SKIV2L2 or ATP6V1H or ENTPD2 or ATP2B4 or DDX20 or ATP1B3 or ATP2B1 or ATP6AP1 or MOV10L1 or NSF or ATP2A3 or DDX1 or DDX43 or ATP8B1 or ATRX or DDX18 or DDX24 or ATP5D or ATP6V1D or ATP1B4 or ATP11C or KATNAL1 or ATP8B4 or MCM4 or ATP1A3 or DDX49 or ATP4A or ATP6V0A4 or RECQL5 or DDX5 or DDX6 or TCIRG1 or ATP5B or CHD4 or MCM9 or ATP6V0E1 or ATP6V1A or IFIH1 or ATP6V1B1 or CHD5 or ATP5F1 or ATP6V0B or DDX39A or ATPAF1 or ATP5E or DDX27 or ATP8A1 or ATP5S or ATP6V1F or ATP1B2 or ATP6V1E1 or DHX30 or ATP1A4 or FBXO18 or ATP5G2 or DHX9 or DDX56 or BRIP1 or ATP6V1G1 or ENTPD1 or DNA2 or SMARCAL1 or PIF1 or DHX38 or EIF4A3 or ATP1B1 or ATP6V1C2 or DQX1 or ATP10D or DDX46 or ATP6V1B2 or ATP6V0D2 or DHX37 or ATP6V1G3 or ATP5A1 or CHD1 or ATP5G3 or ATP5J or ATP6V1C1 or EIF4A2 or ATP2B2 or ATP5G1 or ATP6V0D1 or ERCC3 or ATP1A1 or RAD54L2 or ATP5C1 or NAV2 or KATNAL2 or ATP5L or ATP5H or ENTPD3 or ATP5I or CANT1 or ATPAF2 or DDX23 or DHX36 or CHD9 or RUVBL2 or ATP6V0A2 or ATP6V0C or ATP4B or KATNA1 or DYNC2H1 or GTF2F2 or ENTPD8 or ATP2A1 or DDX42 or DDX39B or MT-ATP6 or DHX16 or ATP10A or DDX47 or ENSG00000229604 or ATP6V1G2 or ATP5J2 or ATP5O or ATP5L2 or ATP6V1E2.
- 5 H+ [mitochondrion] + NADH [mitochondrion] + ubiquinone [mitochondrion] → 4 H+ [cytosol] + NAD+ [mitochondrion] + ubiquinol [mitochondrion]. HMR_6921 (EC 1.6.5.3), encoded by NDUFAB1 or NDUFS1 or NDUFB4 or NDUFB2 or NDUFB7 or EARS2 or NDUFC1 or NDUFS8 or NDUFS7 or NDUFB3 or NDUFA8 or NDUFA1 or NDUFA5 or NDUFA10 or NDUFA2 or NDUFB5 or NDUFA9 or NDUFB10 or NDUFS6 or NDUFB11 or NDUFB9 or NDUFC2 or NDUFS2 or NDUFV3 or NDUFS4 or NDUFB6 or NDUFB8 or AC010323.1 or NDUFV1 or NDUFS5 or NDUFA3 or NDUFA11 or NDUFV2 or NDUFB1 or NDUFA12 or NDUFA6 or NDUFA4L2 or NDUFA13 or NDUFA4 or MT-ND6 or MT-ND2 or MT-ND5 or MT-ND3 or MT-ND4 or MT-ND1 or MT-ND4L or NDUFS3.
- 4 ferrocytochrome C [mitochondrion] + 8 H+ [mitochondrion] + O2 [mitochondrion] → 4 ferricytochrome C [mitochondrion] + 4 H+ [cytosol] + 2 H2O [mitochondrion]. HMR_6914 (EC 1.9.3.1), encoded by COX15 or COX6A1 or COX7A2 or COX7A2L or COX6B1 or COX7C or COX4I2 or COX4I1 or COX7B or COX5B or COX17 or COX6A2 or COX6B2 or COX7A1 or COX6C or COX7B2 or COX8A or COX5A or COX8C or MT-CO2 or MT-CO1 or MT-CO3.
- 2 ferricytochrome C [mitochondrion] + 2 H+ [mitochondrion] + ubiquinol [mitochondrion] → 2 ferrocytochrome C [mitochondrion] + 4 H+ [cytosol] + ubiquinone [mitochondrion]. HMR_6918 (EC 1.10.2.2), encoded by UQCRC1 or UQCR11 or UQCRC2 or UQCRB or UQCRQ or UQCRFS1 or UQCRH or CYC1 or UQCR10 or MT-CYB.

Subsystem: Oxidative phosphorylation